output_orthofinder_from_LF82 (PaulineGHG/aucomana): pyrimidine deoxyribonucleotides de novo biosynthesis IV
Organism: an organism or community that the file does not name
5 reactions and 7 genes.

1. ribonucleoside-diphosphate reductase 2 (CDPREDUCT-RXN)
   CDP + a reduced thioredoxin → dCDP + an oxidized thioredoxin + H2O  (cytosol)
   Genes: (SF2703) or (SF2704) or (SF2316) or (SF2317)

2. Nucleoside diphosphate kinase (DCDPKIN-RXN)
   dCDP + ATP → dCTP + ADP  (cytosol)
   Genes: SF2564

3. Thymidylate synthase (THYMIDYLATESYN-RXN)
   a 5,10-methylenetetrahydrofolate + dUMP → dTMP + a 7,8-dihydrofolate  (cytosol)
   Genes: SF2837

4. Thymidylate kinase (DTMPKI-RXN)
   ATP + dTMP → ADP + dTDP  (cytosol)
   Genes: SF1102

5. Nucleoside diphosphate kinase (DTDPKIN-RXN)
   dTDP + ATP → dTTP + ADP  (cytosol)
   Genes: SF2564

Genes: SF2703, SF2704, SF2316, SF2317, SF2564, SF1102, SF2837